One subsystem of Path2Models BMID000000140809, a genome-scale metabolic model of Rickettsia prowazekii str. RpGvF24: 6 reactions and 3 genes.
The model assigns no subsystems; reactions are grouped by the KEGG pathway of their KEGG reaction, so a group may be only a fragment of its pathway. Arrows are two-way because the pipeline did not curate directions.

- H(+) + L-glutamine zwitterion + ADP + phosphate <-> NH4(+) + ATP + L-glutamate in the intracellular. L-Glutamate:ammonia ligase (ADP-forming) (EC 6.3.1.2), encoded by MA7_02385.
- H2O + NAD(+) + L-glutamate <-> H(+) + NADH(2-) + NH4(+) + 2-oxoglutarate in the intracellular. L-glutamate:NAD+ oxidoreductase (deaminating) (EC 1.4.1.2, 1.4.1.3, 1.4.1.4), encoded by MA7_03670 or MA7_00435.
- 2-oxoglutarate + 4-hydroxy-L-glutamate(1-) <-> L-glutamate + D-4-hydroxy-2-oxoglutarate in the intracellular. L-erythro-4-hydroxyglutamate:2-oxoglutarate aminotransferase (EC 2.6.1.1, 2.6.1.23), encoded by MA7_00435.
- 4-hydroxy-L-glutamate(1-) + oxaloacetate <-> D-4-hydroxy-2-oxoglutarate + D-aspartate(1-) in the intracellular. D-Aspartate:2-oxoglutarate aminotransferase (EC 2.6.1.21), encoded by MA7_00435.
- H2O + L-glutamine zwitterion <-> NH4(+) + L-glutamate in the intracellular. L-Glutamine amidohydrolase (EC 1.4.1.13, 1.4.7.1, 3.5.1.2, 3.5.1.38, 4.3.3.6, 6.3.5.4, 6.3.5.5), encoded by MA7_02385.
- H2O + NADP(+) + L-glutamate <-> H(+) + NH4(+) + 2-oxoglutarate + NADPH in the intracellular. L-Glutamate:NADP+ oxidoreductase (deaminating) (EC 1.4.1.13, 1.4.1.2, 1.4.1.3, 1.4.1.4), encoded by MA7_00435 or MA7_03670.

Genes: MA7_03670, MA7_00435, MA7_02385

Subsystem: Arginine and proline metabolism